Glycolysis / Gluconeogenesis in Lacticaseibacillus rhamnosus
Subsystem of Lactobacillus rhamnosus strain Lrh44 (Tjmoutinho/Lactobacillus), a genome-scale metabolic model of Lacticaseibacillus rhamnosus. It holds 23 reactions and 43 genes.
The model file names no subsystems; reactions are grouped by the subsystem or pathway that their identifiers have in BiGG, VMH, KEGG or MetaCyc, so a group may be only a fragment of its pathway.

1. ATP:oxaloacetate carboxy-lyase (transphosphorylating;phosphoenolpyruvate-forming), EC 4.1.1.49
   ATP + Oxaloacetate => ADP + CO2 + Phosphoenolpyruvate  (cytosol)
   Genes: 47715_._173_._peg_._587 or 47715_._173_._peg_._914

2. ITP:oxaloacetate carboxy-lyase (adding ITP; phosphoenolpyruvate-forming), EC 4.1.1.32
   Oxaloacetate + ITP <=> CO2 + Phosphoenolpyruvate + IDP  (cytosol)
   Genes: 47715_._173_._peg_._588 or 47715_._173_._peg_._653

3. ATP:pyruvate 2-O-phosphotransferase, EC 2.7.1.40
   ATP + Pyruvate <=> ADP + Phosphoenolpyruvate + H+  (cytosol)
   Genes: 47715_._173_._peg_._469 or 47715_._173_._peg_._470

4. 2-phospho-D-glycerate hydro-lyase (phosphoenolpyruvate-forming), EC 4.2.1.11
   2-Phospho-D-glycerate <=> H2O + Phosphoenolpyruvate  (cytosol)
   Genes: 47715_._173_._peg_._2497

5. Salicin 6-phosphate glucohydrolase, EC 3.2.1.86
   H2O + Salicin-6P => beta-D-Glucose 6-phosphate + Saligenin  (cytosol)
   Genes: (47715_._173_._peg_._1099 or 47715_._173_._peg_._1255 or 47715_._173_._peg_._1519 or 47715_._173_._peg_._1674 or 47715_._173_._peg_._1915 or 47715_._173_._peg_._2237 or 47715_._173_._peg_._3437) or (47715_._173_._peg_._1099 or 47715_._173_._peg_._1255 or 47715_._173_._peg_._1519 or 47715_._173_._peg_._1674 or 47715_._173_._peg_._1915 or 47715_._173_._peg_._2237 or 47715_._173_._peg_._3437)

6. beta-D-Glucose 6-phosphate ketol-isomerase, EC 5.3.1.9
   beta-D-Glucose 6-phosphate <=> D-fructose-6-phosphate  (cytosol)
   Genes: 47715_._173_._peg_._641

7. ATP:beta-D-glucose 6-phosphotransferase, EC 2.7.1.1, 2.7.1.2
   ATP + beta-D-Glucose <=> ADP + H+ + beta-D-Glucose 6-phosphate  (cytosol)
   Genes: 47715_._173_._peg_._2963

8. alpha-D-Glucose 6-phosphate ketol-isomerase, EC 5.1.3.15, 5.3.1.9
   D-glucose-6-phosphate <=> beta-D-Glucose 6-phosphate  (cytosol)
   Genes: 47715_._173_._peg_._641

9. D-Glyceraldehyde-3-phosphate:NAD+ oxidoreductase(phosphorylating), EC 1.2.1.12, 1.2.1.59
   NAD + Phosphate + Glyceraldehyde3-phosphate <=> NADH + H+ + 1,3-Bisphospho-D-glycerate  (cytosol)
   Genes: 47715_._173_._peg_._2907

10. ATP:3-phospho-D-glycerate 1-phosphotransferase, EC 2.7.2.3
   ATP + 3-Phosphoglycerate <=> ADP + 1,3-Bisphospho-D-glycerate  (cytosol)
   Genes: 47715_._173_._peg_._2499

11. 3-phospho-D-glycerate 1,2-phosphomutase, EC 5.4.2.1, 5.4.2.4
   H+ + 1,3-Bisphospho-D-glycerate <=> DPG  (cytosol)
   Genes: 47715_._173_._peg_._2389

12. GTP:oxaloacetate carboxy-lyase (adding GTP;phosphoenolpyruvate-forming), EC 4.1.1.32
   Oxaloacetate + GTP => CO2 + GDP + Phosphoenolpyruvate  (cytosol)
   Genes: 47715_._173_._peg_._588 or 47715_._173_._peg_._653

13. (S)-Lactate:NAD+ oxidoreductase, EC 1.1.1.27
   NAD + L-Lactate <=> NADH + Pyruvate + H+  (cytosol)
   Genes: (47715_._173_._peg_._1172 or 47715_._173_._peg_._1924 or 47715_._173_._peg_._2030 or 47715_._173_._peg_._3265) or (47715_._173_._peg_._1172 or 47715_._173_._peg_._1924 or 47715_._173_._peg_._2030 or 47715_._173_._peg_._3265)

14. pyruvate:thiamin diphosphate acetaldehydetransferase (decarboxylating), EC 1.2.4.1, 2.2.1.6, 4.1.1.1
   Pyruvate + TPP + H+ => CO2 + 2-Hydroxyethyl-ThPP  (cytosol)
   Genes: (47715_._173_._peg_._1910 or 47715_._173_._peg_._2075 or 47715_._173_._peg_._3401) or (47715_._173_._peg_._1619 and 47715_._173_._peg_._732)

15. 2-(alpha-Hydroxyethyl)thiamine diphosphate:lipoamide, EC 1.2.4.1
   Lipoamide + 2-Hydroxyethyl-ThPP <=> TPP + S-Acetyldihydrolipoamide  (cytosol)
   Genes: 47715_._173_._peg_._1619 and 47715_._173_._peg_._732

16. acetyl-CoA:enzyme N6-(dihydrolipoyl)lysine S-acetyltransferase, EC 2.3.1.12
   Acetyl-CoA + Dihydrolipoamide <=> CoA + S-Acetyldihydrolipoamide  (cytosol)
   Genes: 47715_._173_._peg_._1620 or 47715_._173_._peg_._163 or 47715_._173_._peg_._164

17. D-glyceraldehyde-3-phosphate aldose-ketose-isomerase, EC 5.3.1.1
   Glyceraldehyde3-phosphate <=> Glycerone-phosphate  (cytosol)
   Genes: 47715_._173_._peg_._535 or 47715_._173_._peg_._2498

18. D-Glucose-1-phosphate:D-glucose-1-phosphate 6-phosphotransferase, EC 2.7.1.41
   2 H+ + 2 Glucose-1-phosphate <=> D-Glucose + alpha-D-glucose-1,6-biphosphate  (cytosol)
   Genes: 47715_._173_._peg_._1944 or 47715_._173_._peg_._3180

19. D-glucose 1-epimerase, EC 5.1.3.3
   D-Glucose <=> beta-D-Glucose  (cytosol)
   Genes: 47715_._173_._peg_._1462 or 47715_._173_._peg_._2764

20. Arbutin 6-phosphate glucohydrolase, EC 3.2.1.86
   H2O + Arbutin-6P => Quinol + beta-D-Glucose 6-phosphate  (cytosol)
   Genes: (47715_._173_._peg_._1099 or 47715_._173_._peg_._1255 or 47715_._173_._peg_._1519 or 47715_._173_._peg_._1674 or 47715_._173_._peg_._1915 or 47715_._173_._peg_._2237 or 47715_._173_._peg_._3437) or (47715_._173_._peg_._1099 or 47715_._173_._peg_._1255 or 47715_._173_._peg_._1519 or 47715_._173_._peg_._1674 or 47715_._173_._peg_._1915 or 47715_._173_._peg_._2237 or 47715_._173_._peg_._3437)

21. 2-Phospho-D-glycerate 2,3-phosphomutase, EC 5.4.2.1, 5.4.2.11, 5.4.2.12
   2-Phospho-D-glycerate <=> 3-Phosphoglycerate  (cytosol)
   Genes: 47715_._173_._peg_._1425 or 47715_._173_._peg_._1907

22. Ethanol:NAD+ oxidoreductase, EC 1.1.1.1, 1.1.1.71
   NAD + Ethanol <=> NADH + H+ + Acetaldehyde  (cytosol)
   Genes: (47715_._173_._peg_._1766 or 47715_._173_._peg_._3144 or 47715_._173_._peg_._3217) or (47715_._173_._peg_._1766 or 47715_._173_._peg_._3144 or 47715_._173_._peg_._3217)

23. alpha-D-Glucose 1-phosphate 1,6-phosphomutase, EC 5.4.2.2, 5.4.2.5
   Glucose-1-phosphate <=> D-glucose-6-phosphate  (cytosol)
   Genes: 47715_._173_._peg_._1921